# Cardiolipin Biosynthesis CL(18:1(9Z)/20:5(5Z,8Z,11Z,14Z,17Z)/20:3(11Z,14Z,17Z)/20:3(11Z,14Z,17Z)) (SMP0654748)

Organism: Rattus norvegicus
Category: Metabolite Pathway / Metabolic

## Description
Cardiolipin (CL) is an important component of the inner mitochondrial membrane where it constitutes about 20% of the total lipid composition. It is essential for the optimal function of numerous enzymes that are involved in mitochondrial energy metabolism (Wikipedia). Cardiolipin biosynthesis occurs mainly in the mitochondria, but there also exists an alternative synthesis route for CDP-diacylglycerol that takes place in the endoplasmic reticulum. This second route may supplement this pathway. All membrane-localized enzymes are coloured dark green in the image. First, dihydroxyacetone phosphate (or glycerone phosphate) from glycolysis is used by the cytosolic enzyme glycerol-3-phosphate dehydrogenase [NAD(+)] to synthesize sn-glycerol 3-phosphate. Second, the mitochondrial outer membrane enzyme glycerol-3-phosphate acyltransferase esterifies an acyl-group to the sn-1 position of sn-glycerol 3-phosphate to form 1-acyl-sn-glycerol 3-phosphate (lysophosphatidic acid or LPA). Third, the enzyme 1-acyl-sn-glycerol-3-phosphate acyltransferase converts LPA into phosphatidic acid (PA or 1,2-diacyl-sn-glycerol 3-phosphate) by esterifying an acyl-group to the sn-2 position of the glycerol backbone. PA is then transferred to the inner mitochondrial membrane to continue cardiolipin synthesis. Fourth, magnesium-dependent phosphatidate cytidylyltransferase catalyzes the conversion of PA into CDP-diacylglycerol. Fifth, CDP-diacylglycerol--glycerol-3-phosphate 3-phosphatidyltransferase synthesizes phosphatidylglycerophosphate (PGP). Sixth, phosphatidylglycerophosphatase and protein-tyrosine phosphatase dephosphorylates PGP to form phosphatidylglycerol (PG). Last, cardiolipin synthase catalyzes the synthesis of cardiolipin by transferring a phosphatidyl group from a second CDP-diacylglycerol to PG. It requires a divalent metal cation cofactor.

## References
PMID 15057822, PMID 22673903, PMID 15489334, PMID 15632090